iJO1366 (zakandrewking/escher): Glycerophospholipid metabolism (part 1 of 2)
Organism: an organism or community that the file does not name
248 reactions.
The model file names no subsystems; reactions are grouped by the subsystem or pathway that their identifiers have in BiGG, VMH, KEGG or MetaCyc, so a group may be only a fragment of its pathway.

1. Acyl-(acyl carrier protein):phosphate acyltransferase (C12:0) (ACPPAT120)
   Dodecanoyl-ACP (n-C12:0ACP) + H+ + Phosphate => Dodecanoly-phosphate (n-C12:0) + ACP  (cytosol)

2. Acyl-phosphate:glycerol-3-phosphate acyltransferase (C12:0) (APG3PAT120)
   Glycerol 3-phosphate + Dodecanoly-phosphate (n-C12:0) => 1-dodecanoyl-sn-glycerol 3-phosphate + Phosphate + H+  (cytosol)

3. 1-tetradecanoyl-sn-glycerol 3-phosphate O-acyltransferase (n-C12:0) (AGPAT120), EC 2.3.1.51
   1-dodecanoyl-sn-glycerol 3-phosphate + Dodecanoyl-ACP (n-C12:0ACP) => ACP + 1,2-didodecanoyl-sn-glycerol 3-phosphate  (cytosol)

4. CDP-diacylglycerol synthetase (n-C12:0) (DASYN120), EC 2.7.7.41
   CTP + H+ + 1,2-didodecanoyl-sn-glycerol 3-phosphate => CDP-1,2-didodecanoylglycerol + Diphosphate  (cytosol)

5. CDP-Diacylglycerol pyrophostatase (n-C12:0) (CDAPPA120), EC 3.6.1.26
   CDP-1,2-didodecanoylglycerol + H2O => 2 H+ + 1,2-didodecanoyl-sn-glycerol 3-phosphate + CMP  (cytosol)

6. Phosphatidate phosphatase (n-C12:0) (PAPA120)
   H2O + 1,2-didodecanoyl-sn-glycerol 3-phosphate => Phosphate + 1,2-Diacyl-sn-glycerol (didodecanoyl, n-C12:0)  (cytosol)

7. Diacylglycerol kinase (n-C12:0) (DAGK120)
   1,2-Diacyl-sn-glycerol (didodecanoyl, n-C12:0) + ATP => ADP + H+ + 1,2-didodecanoyl-sn-glycerol 3-phosphate  (cytosol)

8. Phosphatidylglycerol synthase (n-C12:0) (PGSA120), EC 2.7.8.5
   CDP-1,2-didodecanoylglycerol + Glycerol 3-phosphate => H+ + Phosphatidylglycerophosphate (didodecanoyl, n-C12:0) + CMP  (cytosol)

9. Phosphatidylglycerol phosphate phosphatase (n-C14:0) (PGPP120), EC 3.1.3.27
   H2O + Phosphatidylglycerophosphate (didodecanoyl, n-C12:0) => Phosphate + Phosphatidylglycerol (didodecanoyl, n-C12:0)  (cytosol)

10. Lysophospholipase L2 (acyltransferase, 2-acyl-glycerophosphoethanolamine, n-C12:0) (LPLIPAL2ATE120)
   2-Acyl-sn-glycero-3-phosphoethanolamine (n-C12:0) + Phosphatidylglycerol (didodecanoyl, n-C12:0) => Acyl phosphatidylglycerol (n-C12:0) + Sn-Glycero-3-phosphoethanolamine  (cytosol)

11. Glycerophosphodiester phosphodiesterase (Glycerophosphoethanolamine) (GPDDA2), EC 3.1.4.2, 3.1.4.46
   H2O + Sn-Glycero-3-phosphoethanolamine => Glycerol 3-phosphate + H+ + Ethanolamine  (cytosol)

12. Acyl-phosphate:glycerol-3-phosphate acyltransferase (C14:0) (APG3PAT140)
   Glycerol 3-phosphate + Tetradecanoyl-phosphate (n-C14:0) => 1-tetradecanoyl-sn-glycerol 3-phosphate + Phosphate + H+  (cytosol)

13. 1-tetradecanoyl-sn-glycerol 3-phosphate O-acyltransferase (n-C14:0) (AGPAT140), EC 2.3.1.51
   1-tetradecanoyl-sn-glycerol 3-phosphate + Myristoyl-ACP (n-C14:0ACP) => 1,2-ditetradecanoyl-sn-glycerol 3-phosphate + ACP  (cytosol)

14. CDP-diacylglycerol synthetase (n-C14:0) (DASYN140), EC 2.7.7.41
   CTP + 1,2-ditetradecanoyl-sn-glycerol 3-phosphate + H+ => CDP-1,2-ditetradecanoylglycerol + Diphosphate  (cytosol)

15. CDP-Diacylglycerol pyrophostatase (n-C14:0) (CDAPPA140), EC 3.6.1.26
   CDP-1,2-ditetradecanoylglycerol + H2O => 1,2-ditetradecanoyl-sn-glycerol 3-phosphate + 2 H+ + CMP  (cytosol)

16. Phosphatidate phosphatase (n-C14:0) (PAPA140)
   H2O + 1,2-ditetradecanoyl-sn-glycerol 3-phosphate => Phosphate + 1,2-Diacyl-sn-glycerol (ditetradecanoyl, n-C14:0)  (cytosol)

17. Diacylglycerol kinase (n-C14:0) (DAGK140)
   ATP + 1,2-Diacyl-sn-glycerol (ditetradecanoyl, n-C14:0) => 1,2-ditetradecanoyl-sn-glycerol 3-phosphate + ADP + H+  (cytosol)

18. Phosphatidylglycerol synthase (n-C14:0) (PGSA140)
   CDP-1,2-ditetradecanoylglycerol + Glycerol 3-phosphate => Phosphatidylglycerophosphate (ditetradecanoyl, n-C14:0) + H+ + CMP  (cytosol)

19. Phosphatidylglycerol phosphate phosphatase (n-C14:0) (PGPP140)
   Phosphatidylglycerophosphate (ditetradecanoyl, n-C14:0) + H2O => Phosphatidylglycerol (ditetradecanoyl, n-C14:0) + Phosphate  (cytosol)

20. Lysophospholipase L2 (acyltransferase, 2-acyl-glycerophosphoethanolamine, n-C14:0) (LPLIPAL2ATE140)
   Phosphatidylglycerol (ditetradecanoyl, n-C14:0) + 2-Acyl-sn-glycero-3-phosphoethanolamine (n-C14:0) => Acyl phosphatidylglycerol (n-C14:0) + Sn-Glycero-3-phosphoethanolamine  (cytosol)

21. Lysophospholipase L2 (acyltransferase, 2-acyl-glycerophosphoglycerol, n-C14:0) (LPLIPAL2ATG140)
   2-Acyl-sn-glycero-3-phosphoglycerol (n-C14:0) + Phosphatidylglycerol (ditetradecanoyl, n-C14:0) => Glycerophosphoglycerol + Acyl phosphatidylglycerol (n-C14:0)  (cytosol)

22. Glycerophosphodiester phosphodiesterase (Glycerophosphoglycerol) (GPDDA4), EC 3.1.4.46
   Glycerophosphoglycerol + H2O => Glycerol 3-phosphate + Glycerol + H+  (cytosol)

23. Acyl-phosphate:glycerol-3-phosphate acyltransferase (C14:1) (APG3PAT141)
   Tetradecanoyl-phosphate (n-C14:1) + Glycerol 3-phosphate => Phosphate + H+ + 1-tetradec-7-enoyl-sn-glycerol 3-phosphate  (cytosol)

24. 1-tetradec-7-enoyl-sn-glycerol 3-phosphate O-acyltransferase (n-C14:1) (AGPAT141), EC 2.3.1.51
   Cis-tetradec-7-enoyl-[acyl-carrier protein] (n-C14:1) + 1-tetradec-7-enoyl-sn-glycerol 3-phosphate => 1,2-ditetradec-7-enoyl-sn-glycerol 3-phosphate + ACP  (cytosol)

25. CDP-diacylglycerol synthetase (n-C14:1) (DASYN141), EC 2.7.7.41
   CTP + 1,2-ditetradec-7-enoyl-sn-glycerol 3-phosphate + H+ => Diphosphate + CDP-1,2-ditetradec-7-enoylglycerol  (cytosol)

26. CDP-Diacylglycerol pyrophostatase (n-C14:1) (CDAPPA141), EC 3.6.1.26
   H2O + CDP-1,2-ditetradec-7-enoylglycerol => 2 H+ + 1,2-ditetradec-7-enoyl-sn-glycerol 3-phosphate + CMP  (cytosol)

27. Phosphatidate phosphatase (n-C14:1) (PAPA141)
   H2O + 1,2-ditetradec-7-enoyl-sn-glycerol 3-phosphate => Phosphate + 1,2-Diacyl-sn-glycerol (ditetradec-7-enoyl, n-C14:1)  (cytosol)

28. Diacylglycerol kinase (n-C14:1) (DAGK141)
   1,2-Diacyl-sn-glycerol (ditetradec-7-enoyl, n-C14:1) + ATP => 1,2-ditetradec-7-enoyl-sn-glycerol 3-phosphate + H+ + ADP  (cytosol)

29. Phosphatidylglycerol synthase (n-C14:1) (PGSA141)
   Glycerol 3-phosphate + CDP-1,2-ditetradec-7-enoylglycerol => Phosphatidylglycerophosphate (ditetradec-7-enoyl, n-C14:1) + H+ + CMP  (cytosol)

30. Phosphatidylglycerol phosphate phosphatase (n-C14:1) (PGPP141)
   Phosphatidylglycerophosphate (ditetradec-7-enoyl, n-C14:1) + H2O => Phosphatidylglycerol (ditetradec-7-enoyl, n-C14:1) + Phosphate  (cytosol)

31. Lysophospholipase L2 (acyltransferase, 2-acyl-glycerophosphoethanolamine, n-C14:1) (LPLIPAL2ATE141)
   Phosphatidylglycerol (ditetradec-7-enoyl, n-C14:1) + 2-Acyl-sn-glycero-3-phosphoethanolamine (n-C14:1) => Acyl phosphatidylglycerol (n-C14:1) + Sn-Glycero-3-phosphoethanolamine  (cytosol)

32. Lysophospholipase L2 (acyltransferase, 2-acyl-glycerophosphoglycerol, n-C14:1) (LPLIPAL2ATG141)
   Phosphatidylglycerol (ditetradec-7-enoyl, n-C14:1) + 2-Acyl-sn-glycero-3-phosphoglycerol (n-C14:1) => Glycerophosphoglycerol + Acyl phosphatidylglycerol (n-C14:1)  (cytosol)

33. Phosphatidylserine syntase (n-C14:1) (PSSA141)
   L-Serine + CDP-1,2-ditetradec-7-enoylglycerol => Phosphatidylserine (ditetradec-7-enoyl, n-C14:1) + H+ + CMP  (cytosol)

34. Phosphatidylserine decarboxylase (n-C14:1) (PSD141)
   Phosphatidylserine (ditetradec-7-enoyl, n-C14:1) + H+ => CO2 + Phosphatidylethanolamine (ditetradec-7-enoyl, n-C14:1)  (cytosol)

35. Acyl-phosphate:glycerol-3-phosphate acyltransferase (C16:0) (APG3PAT160)
   Glycerol 3-phosphate + Hexadecanoyl-phosphate (n-C16:0) => Phosphate + 1-hexadecanoyl-sn-glycerol 3-phosphate + H+  (cytosol)

36. 1-hexadecanoyl-sn-glycerol 3-phosphate O-acyltransferase (n-C16:0) (AGPAT160), EC 2.3.1.51
   1-hexadecanoyl-sn-glycerol 3-phosphate + Palmitoyl-ACP (n-C16:0ACP) => 1,2-dihexadecanoyl-sn-glycerol 3-phosphate + ACP  (cytosol)

37. CDP-diacylglycerol synthetase (n-C16:0) (DASYN160), EC 2.7.7.41
   CTP + 1,2-dihexadecanoyl-sn-glycerol 3-phosphate + H+ => Diphosphate + CDP-1,2-dihexadecanoylglycerol  (cytosol)

38. CDP-Diacylglycerol pyrophostatase (n-C16:0) (CDAPPA160), EC 3.6.1.26
   H2O + CDP-1,2-dihexadecanoylglycerol => 1,2-dihexadecanoyl-sn-glycerol 3-phosphate + 2 H+ + CMP  (cytosol)

39. Phosphatidate phosphatase (n-C16:0) (PAPA160), EC 3.1.3.4
   1,2-dihexadecanoyl-sn-glycerol 3-phosphate + H2O => 1,2-Diacyl-sn-glycerol (dihexadecanoyl, n-C16:0) + Phosphate  (cytosol)

40. Diacylglycerol kinase (n-C16:0) (DAGK160), EC 2.7.1.107
   1,2-Diacyl-sn-glycerol (dihexadecanoyl, n-C16:0) + ATP => 1,2-dihexadecanoyl-sn-glycerol 3-phosphate + ADP + H+  (cytosol)

41. Phosphatidylglycerol synthase (n-C16:0) (PGSA160), EC 2.7.8.5
   Glycerol 3-phosphate + CDP-1,2-dihexadecanoylglycerol => H+ + Phosphatidylglycerophosphate (dihexadecanoyl, n-C16:0) + CMP  (cytosol)

42. Phosphatidylglycerol phosphate phosphatase (n-C16:0) (PGPP160), EC 3.1.3.27
   Phosphatidylglycerophosphate (dihexadecanoyl, n-C16:0) + H2O => Phosphatidylglycerol (dihexadecanoyl, n-C16:0) + Phosphate  (cytosol)

43. Lysophospholipase L2 (acyltransferase, 2-acyl-glycerophosphoethanolamine, n-C16:0) (LPLIPAL2ATE160)
   Phosphatidylglycerol (dihexadecanoyl, n-C16:0) + 2-Acyl-sn-glycero-3-phosphoethanolamine (n-C16:0) => Acyl phosphatidylglycerol (n-C16:0) + Sn-Glycero-3-phosphoethanolamine  (cytosol)

44. Lysophospholipase L2 (acyltransferase, 2-acyl-glycerophosphoglycerol, n-C16:0) (LPLIPAL2ATG160)
   2-Acyl-sn-glycero-3-phosphoglycerol (n-C16:0) + Phosphatidylglycerol (dihexadecanoyl, n-C16:0) => Glycerophosphoglycerol + Acyl phosphatidylglycerol (n-C16:0)  (cytosol)

45. Phosphatidylserine syntase (n-C16:0) (PSSA160), EC 2.7.8.8
   L-Serine + CDP-1,2-dihexadecanoylglycerol => H+ + Phosphatidylserine (dihexadecanoyl, n-C16:0) + CMP  (cytosol)

46. Phosphatidylserine decarboxylase (n-C16:0) (PSD160), EC 4.1.1.65
   Phosphatidylserine (dihexadecanoyl, n-C16:0) + H+ => CO2 + Phosphatidylethanolamine (dihexadecanoyl, n-C16:0)  (cytosol)

47. Acyl-phosphate:glycerol-3-phosphate acyltransferase (C16:1) (APG3PAT161)
   Hexadecanoyl-phosphate (n-C16:1) + Glycerol 3-phosphate => Phosphate + H+ + 1-hexadec-9-enoyl-sn-glycerol 3-phosphate  (cytosol)

48. 1-hexadec-7-enoyl-sn-glycerol 3-phosphate O-acyltransferase (n-C16:1) (AGPAT161), EC 2.3.1.51
   1-hexadec-9-enoyl-sn-glycerol 3-phosphate + Cis-hexadec-9-enoyl-[acyl-carrier protein] (n-C16:1) => 1,2-dihexadec-9-enoyl-sn-glycerol 3-phosphate + ACP  (cytosol)

49. CDP-diacylglycerol synthetase (n-C16:1) (DASYN161), EC 2.7.7.41
   CTP + 1,2-dihexadec-9-enoyl-sn-glycerol 3-phosphate + H+ => Diphosphate + CDP-1,2-dihexadec-9-enoylglycerol  (cytosol)

50. CDP-Diacylglycerol pyrophostatase (n-C16:1) (CDAPPA161), EC 3.6.1.26
   H2O + CDP-1,2-dihexadec-9-enoylglycerol => 1,2-dihexadec-9-enoyl-sn-glycerol 3-phosphate + 2 H+ + CMP  (cytosol)

51. Phosphatidate phosphatase (n-C16:1) (PAPA161)
   1,2-dihexadec-9-enoyl-sn-glycerol 3-phosphate + H2O => Phosphate + 1,2-Diacyl-sn-glycerol (dihexadec-9-enoyl, n-C16:1)  (cytosol)

52. Diacylglycerol kinase (n-C16:1) (DAGK161)
   1,2-Diacyl-sn-glycerol (dihexadec-9-enoyl, n-C16:1) + ATP => 1,2-dihexadec-9-enoyl-sn-glycerol 3-phosphate + H+ + ADP  (cytosol)

53. Phosphatidylglycerol synthase (n-C16:1) (PGSA161), EC 2.7.8.5
   Glycerol 3-phosphate + CDP-1,2-dihexadec-9-enoylglycerol => H+ + Phosphatidylglycerophosphate (dihexadec-9-enoyl, n-C16:1) + CMP  (cytosol)

54. Phosphatidylglycerol phosphate phosphatase (n-C16:1) (PGPP161), EC 3.1.3.27
   H2O + Phosphatidylglycerophosphate (dihexadec-9-enoyl, n-C16:1) => Phosphate + Phosphatidylglycerol (dihexadec-9-enoyl, n-C16:1)  (cytosol)

55. Cyclopropane fatty acid synthase (Phosphatidylglycerol, n-C16:0) (CFAS160G), EC 2.1.1.79
   2 S-Adenosyl-L-methionine + Phosphatidylglycerol (dihexadec-9-enoyl, n-C16:1) => 2 S-Adenosyl-L-homocysteine + 2 H+ + Cyclopropane phosphatidylglycerol (dihexadec-9,10-cyclo-anoyl, n-C16:0 cyclo)  (cytosol)

56. Lysophospholipase L2 (acyltransferase, 2-acyl-glycerophosphoethanolamine, n-C16:1) (LPLIPAL2ATE161)
   2-Acyl-sn-glycero-3-phosphoethanolamine (n-C16:1) + Phosphatidylglycerol (dihexadec-9-enoyl, n-C16:1) => Acyl phosphatidylglycerol (n-C16:1) + Sn-Glycero-3-phosphoethanolamine  (cytosol)

57. Lysophospholipase L2 (acyltransferase, 2-acyl-glycerophosphoglycerol, n-C16:1) (LPLIPAL2ATG161)
   Phosphatidylglycerol (dihexadec-9-enoyl, n-C16:1) + 2-Acyl-sn-glycero-3-phosphoglycerol (n-C16:1) => Glycerophosphoglycerol + Acyl phosphatidylglycerol (n-C16:1)  (cytosol)

58. Phosphatidylserine syntase (n-C16:1) (PSSA161), EC 2.7.8.8
   L-Serine + CDP-1,2-dihexadec-9-enoylglycerol => H+ + Phosphatidylserine (dihexadec-9-enoyl, n-C16:1) + CMP  (cytosol)

59. Phosphatidylserine decarboxylase (n-C16:1) (PSD161), EC 4.1.1.65
   H+ + Phosphatidylserine (dihexadec-9-enoyl, n-C16:1) => CO2 + Phosphatidylethanolamine (dihexadec-9enoyl, n-C16:1)  (cytosol)

60. Cyclopropane fatty acid synthase (Phosphatidylethanolamine, n-C16:0) (CFAS160E), EC 2.1.1.79
   2 S-Adenosyl-L-methionine + Phosphatidylethanolamine (dihexadec-9enoyl, n-C16:1) => Cyclopropane phosphatidylethanolamine (dihexadec-9,10-cyclo-anoyl, n-C16:0 cyclo) + 2 H+ + 2 S-Adenosyl-L-homocysteine  (cytosol)

61. Acyl-phosphate:glycerol-3-phosphate acyltransferase (C18:0) (APG3PAT180)
   Glycerol 3-phosphate + Octadecanoyl-phosphate (n-C18:0) => Phosphate + H+ + 1-octadecanoyl-sn-glycerol 3-phosphate  (cytosol)

62. 1-octadecanoyl-sn-glycerol 3-phosphate O-acyltransferase (n-C18:0) (AGPAT180), EC 2.3.1.51
   Octadecanoyl-ACP (n-C18:0ACP) + 1-octadecanoyl-sn-glycerol 3-phosphate => ACP + 1,2-dioctadecanoyl-sn-glycerol 3-phosphate  (cytosol)

63. CDP-diacylglycerol synthetase (n-C18:0) (DASYN180), EC 2.7.7.41
   CTP + 1,2-dioctadecanoyl-sn-glycerol 3-phosphate + H+ => CDP-1,2-dioctadecanoylglycerol + Diphosphate  (cytosol)

64. CDP-Diacylglycerol pyrophostatase (n-C18:0) (CDAPPA180), EC 3.6.1.26
   H2O + CDP-1,2-dioctadecanoylglycerol => 2 H+ + 1,2-dioctadecanoyl-sn-glycerol 3-phosphate + CMP  (cytosol)

65. Phosphatidate phosphatase (n-C18:0) (PAPA180)
   H2O + 1,2-dioctadecanoyl-sn-glycerol 3-phosphate => 1,2-Diacyl-sn-glycerol (dioctadecanoyl, n-C18:0) + Phosphate  (cytosol)

66. Diacylglycerol kinase (n-C18:0) (DAGK180)
   1,2-Diacyl-sn-glycerol (dioctadecanoyl, n-C18:0) + ATP => H+ + ADP + 1,2-dioctadecanoyl-sn-glycerol 3-phosphate  (cytosol)

67. Phosphatidylglycerol synthase (n-C18:0) (PGSA180), EC 2.7.8.5
   Glycerol 3-phosphate + CDP-1,2-dioctadecanoylglycerol => H+ + Phosphatidylglycerophosphate (dioctadecanoyl, n-C18:0) + CMP  (cytosol)

68. Phosphatidylglycerol phosphate phosphatase (n-C18:0) (PGPP180), EC 3.1.3.27
   H2O + Phosphatidylglycerophosphate (dioctadecanoyl, n-C18:0) => Phosphate + Phosphatidylglycerol (dioctadecanoyl, n-C18:0)  (cytosol)

69. Lysophospholipase L2 (acyltransferase, 2-acyl-glycerophosphoethanolamine, n-C18:0) (LPLIPAL2ATE180)
   2-Acyl-sn-glycero-3-phosphoethanolamine (n-C18:0) + Phosphatidylglycerol (dioctadecanoyl, n-C18:0) => Acyl phosphatidylglycerol (n-C18:0) + Sn-Glycero-3-phosphoethanolamine  (cytosol)

70. Lysophospholipase L2 (acyltransferase, 2-acyl-glycerophosphoglycerol, n-C18:0) (LPLIPAL2ATG180)
   Phosphatidylglycerol (dioctadecanoyl, n-C18:0) + 2-Acyl-sn-glycero-3-phosphoglycerol (n-C18:0) => Acyl phosphatidylglycerol (n-C18:0) + Glycerophosphoglycerol  (cytosol)

71. Phosphatidylserine syntase (n-C18:0) (PSSA180), EC 2.7.8.8
   CDP-1,2-dioctadecanoylglycerol + L-Serine => H+ + Phosphatidylserine (dioctadecanoyl, n-C18:0) + CMP  (cytosol)

72. Phosphatidylserine decarboxylase (n-C18:0) (PSD180), EC 4.1.1.65
   Phosphatidylserine (dioctadecanoyl, n-C18:0) + H+ => Phosphatidylethanolamine (dioctadecanoyl, n-C18:0) + CO2  (cytosol)

73. Acyl-phosphate:glycerol-3-phosphate acyltransferase (C18:1) (APG3PAT181)
   Glycerol 3-phosphate + Octadecanoyl-phosphate (n-C18:1) => 1-octadec-11-enoyl-sn-glycerol 3-phosphate + Phosphate + H+  (cytosol)

74. 1-octadec-7-enoyl-sn-glycerol 3-phosphate O-acyltransferase (n-C18:1) (AGPAT181), EC 2.3.1.51
   1-octadec-11-enoyl-sn-glycerol 3-phosphate + Cis-octadec-11-enoyl-[acyl-carrier protein] (n-C18:1) => ACP + 1,2-dioctadec-11-enoyl-sn-glycerol 3-phosphate  (cytosol)

75. CDP-diacylglycerol synthetase (n-C18:1) (DASYN181), EC 2.7.7.41
   CTP + 1,2-dioctadec-11-enoyl-sn-glycerol 3-phosphate + H+ => Diphosphate + CDP-1,2-dioctadec-11-enoylglycerol  (cytosol)

76. CDP-Diacylglycerol pyrophostatase (n-C18:1) (CDAPPA181), EC 3.6.1.26
   H2O + CDP-1,2-dioctadec-11-enoylglycerol => 1,2-dioctadec-11-enoyl-sn-glycerol 3-phosphate + 2 H+ + CMP  (cytosol)

77. Phosphatidate phosphatase (n-C18:1) (PAPA181)
   H2O + 1,2-dioctadec-11-enoyl-sn-glycerol 3-phosphate => 1,2-Diacyl-sn-glycerol (dioctadec-11-enoyl, n-C18:1) + Phosphate  (cytosol)

78. Diacylglycerol kinase (n-C18:1) (DAGK181)
   1,2-Diacyl-sn-glycerol (dioctadec-11-enoyl, n-C18:1) + ATP => 1,2-dioctadec-11-enoyl-sn-glycerol 3-phosphate + ADP + H+  (cytosol)

79. Phosphatidylglycerol synthase (n-C18:1) (PGSA181), EC 2.7.8.5
   Glycerol 3-phosphate + CDP-1,2-dioctadec-11-enoylglycerol => H+ + Phosphatidylglycerophosphate (dioctadec-11-enoyl, n-C18:1) + CMP  (cytosol)

80. Phosphatidylglycerol phosphate phosphatase (n-C18:1) (PGPP181), EC 3.1.3.27
   H2O + Phosphatidylglycerophosphate (dioctadec-11-enoyl, n-C18:1) => Phosphate + Phosphatidylglycerol (dioctadec-11-enoyl, n-C18:1)  (cytosol)

81. Cyclopropane fatty acid synthase (Phosphatidylglycerol, n-C18:0) (CFAS180G), EC 2.1.1.79
   2 S-Adenosyl-L-methionine + Phosphatidylglycerol (dioctadec-11-enoyl, n-C18:1) => Cyclopropane phosphatidylglycerol (dioctadec-11,12-cyclo-anoyl, n-C18:0 cyclo) + 2 H+ + 2 S-Adenosyl-L-homocysteine  (cytosol)

82. Lysophospholipase L2 (acyltransferase, 2-acyl-glycerophosphoethanolamine, n-C18:1) (LPLIPAL2ATE181)
   2-Acyl-sn-glycero-3-phosphoethanolamine (n-C18:1) + Phosphatidylglycerol (dioctadec-11-enoyl, n-C18:1) => Acyl phosphatidylglycerol (n-C18:1) + Sn-Glycero-3-phosphoethanolamine  (cytosol)

83. Lysophospholipase L2 (acyltransferase, 2-acyl-glycerophosphoglycerol, n-C18:1) (LPLIPAL2ATG181)
   Phosphatidylglycerol (dioctadec-11-enoyl, n-C18:1) + 2-Acyl-sn-glycero-3-phosphoglycerol (n-C18:1) => Acyl phosphatidylglycerol (n-C18:1) + Glycerophosphoglycerol  (cytosol)

84. Phosphatidylserine syntase (n-C18:1) (PSSA181), EC 2.7.8.8
   L-Serine + CDP-1,2-dioctadec-11-enoylglycerol => Phosphatidylserine (dioctadec-11-enoyl, n-C18:1) + H+ + CMP  (cytosol)

85. Phosphatidylserine decarboxylase (n-C18:1) (PSD181), EC 4.1.1.65
   Phosphatidylserine (dioctadec-11-enoyl, n-C18:1) + H+ => Phosphatidylethanolamine (dioctadec-11-enoyl, n-C18:1) + CO2  (cytosol)

86. Cyclopropane fatty acid synthase (Phosphatidylethanolamine, n-C18:0) (CFAS180E), EC 2.1.1.79
   2 S-Adenosyl-L-methionine + Phosphatidylethanolamine (dioctadec-11-enoyl, n-C18:1) => 2 S-Adenosyl-L-homocysteine + 2 H+ + Cyclopropane phosphatidylethanolamine (dioctadec-11,12-cyclo-anoyl, n-C18:0 cyclo)  (cytosol)

87. Glycerol-3-phosphate acyltransferase (C12:0) (G3PAT120), EC 2.3.1.15
   Glycerol 3-phosphate + Dodecanoyl-ACP (n-C12:0ACP) => 1-dodecanoyl-sn-glycerol 3-phosphate + ACP  (cytosol)

88. Glycerol-3-phosphate acyltransferase (C14:0) (G3PAT140), EC 2.3.1.15
   Glycerol 3-phosphate + Myristoyl-ACP (n-C14:0ACP) => 1-tetradecanoyl-sn-glycerol 3-phosphate + ACP  (cytosol)

89. Glycerol-3-phosphate acyltransferase (C14:1) (G3PAT141), EC 2.3.1.15
   Cis-tetradec-7-enoyl-[acyl-carrier protein] (n-C14:1) + Glycerol 3-phosphate => ACP + 1-tetradec-7-enoyl-sn-glycerol 3-phosphate  (cytosol)

90. Glycerol-3-phosphate acyltransferase (C16:0) (G3PAT160), EC 2.3.1.15
   Glycerol 3-phosphate + Palmitoyl-ACP (n-C16:0ACP) => ACP + 1-hexadecanoyl-sn-glycerol 3-phosphate  (cytosol)

91. Glycerol-3-phosphate acyltransferase (C16:1) (G3PAT161), EC 2.3.1.15
   Glycerol 3-phosphate + Cis-hexadec-9-enoyl-[acyl-carrier protein] (n-C16:1) => 1-hexadec-9-enoyl-sn-glycerol 3-phosphate + ACP  (cytosol)

92. Glycerol-3-phosphate acyltransferase (C18:0) (G3PAT180), EC 2.3.1.15
   Glycerol 3-phosphate + Octadecanoyl-ACP (n-C18:0ACP) => ACP + 1-octadecanoyl-sn-glycerol 3-phosphate  (cytosol)

93. Glycerol-3-phosphate acyltransferase (C18:1) (G3PAT181), EC 2.3.1.15
   Glycerol 3-phosphate + Cis-octadec-11-enoyl-[acyl-carrier protein] (n-C18:1) => 1-octadec-11-enoyl-sn-glycerol 3-phosphate + ACP  (cytosol)

94. Phosphatidylserine syntase (n-C14:0) (PSSA140)
   CDP-1,2-ditetradecanoylglycerol + L-Serine => H+ + Phosphatidylserine (ditetradecanoyl, n-C14:0) + CMP  (cytosol)

95. Phosphatidylserine decarboxylase (n-C14:0) (PSD140)
   Phosphatidylserine (ditetradecanoyl, n-C14:0) + H+ => Phosphatidylethanolamine (ditetradecanoyl, n-C14:0) + CO2  (cytosol)

96. Lysophospholipase L2 (acyltransferase, 2-acyl-glycerophosphoglycerol, n-C12:0) (LPLIPAL2ATG120)
   2-Acyl-sn-glycero-3-phosphoglycerol (n-C12:0) + Phosphatidylglycerol (didodecanoyl, n-C12:0) => Glycerophosphoglycerol + Acyl phosphatidylglycerol (n-C12:0)  (cytosol)

97. Phosphatidylserine syntase (n-C12:0) (PSSA120), EC 2.7.8.8
   CDP-1,2-didodecanoylglycerol + L-Serine => Phosphatidylserine (didodecanoyl, n-C12:0) + H+ + CMP  (cytosol)

98. Phosphatidylserine decarboxylase (n-C12:0) (PSD120), EC 4.1.1.65
   Phosphatidylserine (didodecanoyl, n-C12:0) + H+ => Phosphatidylethanolamine (didodecanoyl, n-C12:0) + CO2  (cytosol)

99. Acylphosphatase (C12:0) (APH120)
   Dodecanoly-phosphate (n-C12:0) + H2O => Dodecanoate (n-C12:0) + Phosphate + 2 H+  (cytosol)

100. 2-acyl-glycerophospho-ethanolamine acyltransferase (n-C12:0) (2AGPEAT120)
   ATP + Dodecanoate (n-C12:0) + 2-Acyl-sn-glycero-3-phosphoethanolamine (n-C12:0) => Phosphatidylethanolamine (didodecanoyl, n-C12:0) + AMP + Diphosphate  (cytosol)

101. 2-acyl-glycerophospho-glycerol acyltransferase (n-C12:0) (2AGPGAT120)
   ATP + Dodecanoate (n-C12:0) + 2-Acyl-sn-glycero-3-phosphoglycerol (n-C12:0) => Diphosphate + AMP + Phosphatidylglycerol (didodecanoyl, n-C12:0)  (cytosol)

102. Acyl-(acyl carrier protein):phosphate acyltransferase (C14:0) (ACPPAT140)
   H+ + Myristoyl-ACP (n-C14:0ACP) + Phosphate => Tetradecanoyl-phosphate (n-C14:0) + ACP  (cytosol)

103. Acylphosphatase (C14:0) (APH140)
   H2O + Tetradecanoyl-phosphate (n-C14:0) => Phosphate + 2 H+ + Tetradecanoate (n-C14:0)  (cytosol)

104. 2-acyl-glycerophospho-ethanolamine acyltransferase (n-C14:0) (2AGPEAT140)
   ATP + 2-Acyl-sn-glycero-3-phosphoethanolamine (n-C14:0) + Tetradecanoate (n-C14:0) => Phosphatidylethanolamine (ditetradecanoyl, n-C14:0) + Diphosphate + AMP  (cytosol)

105. 2-acyl-glycerophospho-glycerol acyltransferase (n-C14:0) (2AGPGAT140)
   ATP + 2-Acyl-sn-glycero-3-phosphoglycerol (n-C14:0) + Tetradecanoate (n-C14:0) => Diphosphate + Phosphatidylglycerol (ditetradecanoyl, n-C14:0) + AMP  (cytosol)

106. Acyl-(acyl carrier protein):phosphate acyltransferase (C14:1) (ACPPAT141)
   Cis-tetradec-7-enoyl-[acyl-carrier protein] (n-C14:1) + Phosphate + H+ => Tetradecanoyl-phosphate (n-C14:1) + ACP  (cytosol)

107. Acylphosphatase (C14:1) (APH141)
   Tetradecanoyl-phosphate (n-C14:1) + H2O => Phosphate + 2 H+ + Tetradecenoate (n-C14:1)  (cytosol)

108. 2-acyl-glycerophospho-ethanolamine acyltransferase (n-C14:1) (2AGPEAT141)
   ATP + Tetradecenoate (n-C14:1) + 2-Acyl-sn-glycero-3-phosphoethanolamine (n-C14:1) => Diphosphate + AMP + Phosphatidylethanolamine (ditetradec-7-enoyl, n-C14:1)  (cytosol)

109. 2-acyl-glycerophospho-glycerol acyltransferase (n-C14:1) (2AGPGAT141)
   2-Acyl-sn-glycero-3-phosphoglycerol (n-C14:1) + ATP + Tetradecenoate (n-C14:1) => Phosphatidylglycerol (ditetradec-7-enoyl, n-C14:1) + Diphosphate + AMP  (cytosol)

110. Acyl-(acyl carrier protein):phosphate acyltransferase (C16:0) (ACPPAT160)
   Palmitoyl-ACP (n-C16:0ACP) + Phosphate + H+ => ACP + Hexadecanoyl-phosphate (n-C16:0)  (cytosol)

111. Acylphosphatase (C16:0) (APH160)
   H2O + Hexadecanoyl-phosphate (n-C16:0) => Phosphate + Hexadecanoate (n-C16:0) + 2 H+  (cytosol)

112. 2-acyl-glycerophospho-ethanolamine acyltransferase (n-C16:0) (2AGPEAT160), EC 2.3.1.40
   2-Acyl-sn-glycero-3-phosphoethanolamine (n-C16:0) + ATP + Hexadecanoate (n-C16:0) => Diphosphate + AMP + Phosphatidylethanolamine (dihexadecanoyl, n-C16:0)  (cytosol)

113. 2-acyl-glycerophospho-glycerol acyltransferase (n-C16:0) (2AGPGAT160)
   2-Acyl-sn-glycero-3-phosphoglycerol (n-C16:0) + ATP + Hexadecanoate (n-C16:0) => Diphosphate + AMP + Phosphatidylglycerol (dihexadecanoyl, n-C16:0)  (cytosol)

114. Acyl-(acyl carrier protein):phosphate acyltransferase (C16:1) (ACPPAT161)
   H+ + Cis-hexadec-9-enoyl-[acyl-carrier protein] (n-C16:1) + Phosphate => Hexadecanoyl-phosphate (n-C16:1) + ACP  (cytosol)

115. Acylphosphatase (C16:1) (APH161)
   Hexadecanoyl-phosphate (n-C16:1) + H2O => Hexadecenoate (n-C16:1) + Phosphate + 2 H+  (cytosol)

116. 2-acyl-glycerophospho-ethanolamine acyltransferase (n-C16:1) (2AGPEAT161)
   ATP + 2-Acyl-sn-glycero-3-phosphoethanolamine (n-C16:1) + Hexadecenoate (n-C16:1) => Diphosphate + Phosphatidylethanolamine (dihexadec-9enoyl, n-C16:1) + AMP  (cytosol)

117. 2-acyl-glycerophospho-glycerol acyltransferase (n-C16:1) (2AGPGAT161)
   ATP + 2-Acyl-sn-glycero-3-phosphoglycerol (n-C16:1) + Hexadecenoate (n-C16:1) => Diphosphate + Phosphatidylglycerol (dihexadec-9-enoyl, n-C16:1) + AMP  (cytosol)

118. Acyl-(acyl carrier protein):phosphate acyltransferase (C18:0) (ACPPAT180)
   Octadecanoyl-ACP (n-C18:0ACP) + H+ + Phosphate => ACP + Octadecanoyl-phosphate (n-C18:0)  (cytosol)

119. Acylphosphatase (C18:0) (APH180)
   H2O + Octadecanoyl-phosphate (n-C18:0) => Phosphate + 2 H+ + Octadecanoate (n-C18:0)  (cytosol)

120. 2-acyl-glycerophospho-ethanolamine acyltransferase (n-C18:0) (2AGPEAT180), EC 2.3.1.40
   ATP + Octadecanoate (n-C18:0) + 2-Acyl-sn-glycero-3-phosphoethanolamine (n-C18:0) => Phosphatidylethanolamine (dioctadecanoyl, n-C18:0) + Diphosphate + AMP  (cytosol)

121. 2-acyl-glycerophospho-glycerol acyltransferase (n-C18:0) (2AGPGAT180)
   ATP + Octadecanoate (n-C18:0) + 2-Acyl-sn-glycero-3-phosphoglycerol (n-C18:0) => Phosphatidylglycerol (dioctadecanoyl, n-C18:0) + Diphosphate + AMP  (cytosol)

122. Acyl-(acyl carrier protein):phosphate acyltransferase (C18:1) (ACPPAT181)
   Cis-octadec-11-enoyl-[acyl-carrier protein] (n-C18:1) + H+ + Phosphate => ACP + Octadecanoyl-phosphate (n-C18:1)  (cytosol)

123. Acylphosphatase (C18:1) (APH181)
   H2O + Octadecanoyl-phosphate (n-C18:1) => Octadecenoate (n-C18:1) + Phosphate + 2 H+  (cytosol)

124. 2-acyl-glycerophospho-ethanolamine acyltransferase (n-C18:1) (2AGPEAT181)
   Octadecenoate (n-C18:1) + ATP + 2-Acyl-sn-glycero-3-phosphoethanolamine (n-C18:1) => Diphosphate + AMP + Phosphatidylethanolamine (dioctadec-11-enoyl, n-C18:1)  (cytosol)

125. 2-acyl-glycerophospho-glycerol acyltransferase (n-C18:1) (2AGPGAT181)
   Octadecenoate (n-C18:1) + ATP + 2-Acyl-sn-glycero-3-phosphoglycerol (n-C18:1) => Diphosphate + AMP + Phosphatidylglycerol (dioctadec-11-enoyl, n-C18:1)  (cytosol)

126. Apolipoprotein N-acyltransferase (phosphatidylethanolamine, periplasm) (ALPATE160pp)
   Applipoprotein + Phosphatidylethanolamine (dihexadecanoyl, n-C16:0) => Lipoprotein + 2-Acyl-sn-glycero-3-phosphoethanolamine (n-C16:0)  (periplasm)